AGORA2 Escherichia coli E22: genome-scale metabolic model of Escherichia coli E22 (version 2.01)
AGORA2 reconstructs the metabolism of human-associated microbes: drafts from KBase/ModelSEED refined with the DEMETER pipeline (Heinken et al. 2023, PMID 36658342).

The model has 3529 reactions, 3086 metabolites and 1280 genes. Metabolites by compartment: cytosol 1974, extracellular space 556, periplasm 556.

Subsystems (reactions, genes):
- Transport, periplasmatic: 1143, 0
- Exchange/demand reaction: 571, 104
- Glycerophospholipid metabolism: 195, 69
- Drug metabolism: 181, 3
- Fatty acid synthesis: 133, 12
- Nucleotide interconversion: 77, 75
- Arginine and proline metabolism: 43, 67
- Glycolysis/gluconeogenesis: 40, 73
- Cell wall biosynthesis: 38, 35
- Phenylalanine metabolism: 35, 42
- Xenobiotics metabolism: 35, 39
- Pyruvate metabolism: 34, 68
- Reactions with no subsystem: 34, 21
- Valine, leucine, and isoleucine metabolism: 31, 34
- Lipopolysaccharide biosynthesis: 31, 30
- Pentose phosphate pathway: 30, 49
- Pentose and glucuronate interconversions: 29, 48
- Ubiquinone and other terpenoid-quinone biosynthesis: 28, 21
- Fructose and mannose metabolism: 28, 49
- Folate metabolism: 27, 31
- Starch and sucrose metabolism: 27, 34
- Methionine and cysteine metabolism: 26, 36
- Citric acid cycle: 25, 41
- Glycine, serine, alanine, and threonine metabolism: 24, 50
- Flavonoid, isoflavonoid, and polyphenol metabolism: 23, 21
- Pyrimidine synthesis: 23, 27
- Vitamin B12 metabolism: 21, 11
- Lysine metabolism: 21, 22
- Glyoxylate and dicarboxylate metabolism: 20, 41
- Fatty acid oxidation: 20, 18
- Terpenoid backbone biosynthesis: 20, 16
- NAD metabolism: 19, 24
- Tryptophan metabolism: 18, 22
- Peptide metabolism: 18, 10
- Propanoate metabolism: 17, 34
- Tyrosine metabolism: 17, 31
- Purine catabolism: 17, 25
- Pyrimidine catabolism: 16, 18
- Miscellaneous: 16, 31
- Aminosugar metabolism: 16, 33
- Histidine metabolism: 16, 20
- Vitamin B2 metabolism: 15, 18
- Galactose metabolism: 15, 21
- Vitamin B6 metabolism: 14, 18
- CoA synthesis: 13, 18
- Purine synthesis: 13, 19
- Sulfur metabolism: 12, 19
- Alanine and aspartate metabolism: 12, 19
- Glutathione metabolism: 11, 24
- Glutamate metabolism: 11, 23
- Thiamine metabolism: 11, 17
- Inositol phosphate metabolism: 11, 10
- Sphingolipid metabolism: 10, 6
- Butanoate metabolism: 9, 8
- Urea cycle: 9, 24
- Biotin metabolism: 9, 15
- Heme synthesis: 9, 10
- Ascorbate and aldarate metabolism: 8, 13
- Beta-alanine metabolism: 8, 22
- Nitrogen metabolism: 8, 7
- Aminobenzoate degradation: 6, 9
- Bile acid metabolism: 6, 2
- Plant polysaccharide degradation: 6, 6
- Nucleotide sugar metabolism: 6, 14
- N-glycan degradation: 6, 6
- Others: 6, 8
- Vitamin A metabolism: 6, 12
- Methane metabolism: 5, 6
- O-glycan degradation: 5, 3
- Unassigned: 5, 8
- Nucleotide salvage pathway: 4, 6
- Phenylpropanoid biosynthesis: 4, 2
- Cholesterol metabolism: 4, 5
- Squalene and cholesterol synthesis: 4, 7
- Geraniol degradation: 4, 9
- Fluorobenzoate degradation: 3, 1
- Benzoate degradation: 3, 2
- Fatty acid biosynthesis: 3, 2
- ROS detoxification: 3, 9
- Zeatin biosynthesis: 2, 2
- Toluene degradation: 2, 3
- Atrazine degradation: 2, 2
- Oxidative phosphorylation: 2, 3
- Steroid metabolism: 2, 4
- Biosynthesis of siderophore group nonribosomal peptides: 2, 2
- Polyketide sugar unit biosynthesis: 2, 1
- Nicotine degradation: 2, 2
- Primary amine metabolism: 2, 2
- Diterpenoid biosynthesis: 2, 1
- tRNA Charging: 2, 3
- Bile acid synthesis: 2, 9
- Selenoamino acid metabolism: 2, 4
- Taurine and hypotaurine metabolism: 2, 6
- Histone phosphorylation: 2, 5
- Limonene and pinene degradation: 2, 3
- Naphthalene degradation: 2, 2
- CoA catabolism: 2, 3
- Carbon fixation pathways in prokaryotes: 1, 4
- Glycine, serine and threonine metabolism: 1, 1
- Transport, extracellular: 1, 0
- C5-branched dibasic acid metabolism: 1, 2
- Heparan sulfate degradation: 1, 2
- Tetrahydrobiopterin metabolism: 1, 3
- Glycosphingolipid metabolism: 1, 1
- Arachidonic acid metabolism: 1, 2
- D-Arginine and D-ornithine metabolism: 1, 2
- Cyanoamino acid metabolism: 1, 4
- Lipoate metabolism: 1, 2
- Carbon fixation in photosynthetic organisms: 1, 1
- Isoquinoline alkaloid biosynthesis: 1, 1